Path2Models BMID000000141236: Pyrimidine metabolism
Organism: Streptococcus pyogenes serotype M5 (strain Manfredo)
60 reactions and 46 genes.
The model assigns no subsystems; reactions are grouped by the KEGG pathway of their KEGG reaction, so a group may be only a fragment of its pathway. Arrows are two-way because the pipeline did not curate directions.

- UDP + ADP ⇌ ATP + UMP(2-) in the intracellular. ATP:UMP phosphotransferase (EC 2.7.4.14, 2.7.4.22, 2.7.4.25, 2.7.4.4), encoded by SpyM51489 or SpyM51189.
- uracil + 5-phosphoribosyl diphosphate ⇌ diphosphate(3-) + UMP(2-) in the intracellular. UMP:diphosphate phospho-alpha-D-ribosyltransferase (EC 2.4.2.9), encoded by SpyM51168 or SpyM51531.
- orotate + 5-phosphoribosyl diphosphate ⇌ diphosphate(3-) + orotidine 5'-phosphate(3-) in the intracellular. Orotidine-5'-phosphate:diphosphate phospho-alpha-D-ribosyl-transferase (EC 2.4.2.10), encoded by SpyM51104.
- H(+) + orotidine 5'-phosphate(3-) ⇌ CO(2) + UMP(2-) in the intracellular. orotidine-5'-phosphate carboxy-lyase (UMP-forming) (EC 4.1.1.23), encoded by SpyM51105.
- H(+) + ADP + UMP(2-) ⇌ uridine + ATP in the intracellular. ATP:uridine 5'-phosphotransferase (EC 2.7.1.48), encoded by SpyM50744.
- 2 H(+) + UDP + UMP(2-) ⇌ UTP (3-) + uridine in the intracellular. UTP:uridine 5'-phosphotransferase (EC 2.7.1.48), encoded by SpyM50744.
- H(+) + uridine + GTP ⇌ H(+) + GDP(2-) + UMP(2-) in the intracellular. GTP:uridine 5'-phosphotransferase (EC 2.7.1.48), encoded by SpyM50744.
- H(+) + cytidine + GTP ⇌ H(+) + GDP(2-) + CMP in the intracellular. GTP:cytidine 5'-phosphotransferase (EC 2.7.1.-, 2.7.1.48), encoded by SpyM50744.
- 2 H(+) + UMP(2-) + IDP ⇌ uridine + ITP(3-) in the intracellular. ITP:uridine 5'-phosphotransferase (EC 2.7.1.48), encoded by SpyM50744.
- 2 H(+) + CMP + IDP ⇌ cytidine + ITP(3-) in the intracellular. ITP:cytidine 5'-phosphotransferase (EC 2.7.1.48), encoded by SpyM50744.
- H(+) + CMP + ADP ⇌ ATP + cytidine in the intracellular. ATP:cytidine 5'-phosphotransferase (EC 2.7.1.-, 2.7.1.48, 2.7.1.76), encoded by SpyM50744.
- 2 H(+) + UDP + CMP ⇌ UTP (3-) + cytidine in the intracellular. UTP:cytidine 5'-phosphotransferase (EC 2.7.1.48), encoded by SpyM50744.
- H(+) + CMP + dADP ⇌ dATP + cytidine in the intracellular. dATP:cytidine 5'-phosphotransferase (EC 2.7.1.48), encoded by SpyM50744.
- 2 H(+) + CMP + dGDP ⇌ cytidine + dGTP(3-) in the intracellular. dGTP:cytidine 5'-phosphotransferase (EC 2.7.1.48), encoded by SpyM50744.
- 2 H(+) + dTDP + CMP ⇌ cytidine + dTTP(3-) in the intracellular. dTTP:cytidine 5'-phosphotransferase (EC 2.7.1.48), encoded by SpyM50744.
- 2 H(+) + CMP + dCDP ⇌ cytidine + dCTP(3-) in the intracellular. dCTP:cytidine 5'-phosphotransferase (EC 2.7.1.48), encoded by SpyM50744.
- 2 H(+) + CMP + dUDP ⇌ cytidine + dUTP(3-) in the intracellular. dUTP:cytidine 5'-phosphotransferase (EC 2.7.1.48), encoded by SpyM50744.
- H2O + CMP ⇌ cytidine + phosphate in the intracellular. Cytidine-5'-monophosphate phosphohydrolase (EC 3.1.3.1, 3.1.3.2, 3.1.3.5), encoded by SpyM51130.
- H(+) + H2O + cytidine ⇌ NH4(+) + uridine in the intracellular. Cytidine aminohydrolase (EC 3.5.4.5), encoded by SpyM50855.
- 2 H(+) + CTP(3-) + ADP + phosphate ⇌ UTP (3-) + NH4(+) + ATP in the intracellular. UTP:ammonia ligase (ADP-forming) (EC 6.3.4.2), encoded by SpyM50244.
- H(+) + H2O + dCMP(2-) ⇌ NH4(+) + dUMP in the intracellular. dCMP aminohydrolase (EC 3.5.4.12, 3.5.4.14), encoded by SpyM50302.
- H2O + dUTP(3-) ⇌ H(+) + diphosphate(3-) + dUMP in the intracellular. dUTP nucleotidohydrolase (EC 3.6.1.19, 3.6.1.23), encoded by SpyM50178 or SpyM51554.
- dUDP + ADP ⇌ dUMP + ATP in the intracellular. ATP:dUMP phosphotransferase (EC 2.7.4.14, 2.7.4.22, 2.7.4.25, 2.7.4.4, 2.7.4.9, 2.7.4.-), encoded by SpyM51528.
- H(+) + dUMP + ADP ⇌ ATP + 2'-deoxyuridine in the intracellular. ATP:deoxyuridine 5'-phosphotransferase (EC 2.7.1.21, 2.7.1.76), encoded by SpyM50928.
- H(+) + H2O + 2'-deoxycytidine ⇌ NH4(+) + 2'-deoxyuridine in the intracellular. Deoxycytidine aminohydrolase (EC 3.5.4.14, 3.5.4.5), encoded by SpyM50855.
- 2'-deoxyuridine + phosphate ⇌ uracil + 2-deoxy-alpha-D-ribose 1-phosphate(2-) in the intracellular. deoxyuridine:orthophosphate 2-deoxy-D-ribosyltransferase (EC 2.4.2.1, 2.4.2.2, 2.4.2.23, 2.4.2.4), encoded by SpyM51109 or SpyM51110.
- uridine + phosphate ⇌ uracil + alpha-D-ribose 1-phosphate(2-) in the intracellular. Uridine:phosphate alpha-D-ribosyltransferase (EC 2.4.2.2, 2.4.2.3), encoded by SpyM50263.
- (6R)-5,10-methylenetetrahydrofolate + dUMP ⇌ dTMP + dihydrofolate(2-) in the intracellular. 5,10-Methylenetetrahydrofolate:dUMP C-methyltransferase (EC 2.1.1.45), encoded by SpyM51120.
- dTDP + ADP ⇌ dTMP + ATP in the intracellular. ATP:dTMP phosphotransferase (EC 2.7.4.12, 2.7.4.9), encoded by SpyM51528.
- H2O + dTMP ⇌ thymidine + phosphate in the intracellular. Thymidylate 5'-phosphohydrolase (EC 3.1.3.35, 3.1.3.5), encoded by SpyM51130.
- H(+) + dTMP + ADP ⇌ ATP + thymidine in the intracellular. ATP:thymidine 5'-phosphotransferase (EC 2.7.1.21), encoded by SpyM50928.
- diphosphate(3-) + A 3'-phosphopolynucleotide ⇌ UTP (3-) + A 3'-phosphopolynucleotide in the intracellular. UTP:RNA uridylyltransferase (EC 2.7.7.48, 2.7.7.52, 2.7.7.6), encoded by SpyM50069 or SpyM50081 or SpyM50082 or SpyM50243 or SpyM50451.
- UDP + A 3'-phosphopolynucleotide ⇌ A 3'-phosphopolynucleotide + phosphate in the intracellular. polyribonucleotide:phosphate uridylyltransferase (EC 2.7.7.8), encoded by SpyM51633.
- A 3'-phosphopolynucleotide + CTP(3-) ⇌ diphosphate(3-) + A 3'-phosphopolynucleotide in the intracellular. CTP:RNA cytidylyltransferase (DNA-directed) (EC 2.7.7.48, 2.7.7.6), encoded by SpyM50069 or SpyM50081 or SpyM50082 or SpyM50243 or SpyM50451.
- CDP + A 3'-phosphopolynucleotide ⇌ A 3'-phosphopolynucleotide + phosphate in the intracellular. polyribonucleotide:phosphate cytidylyltransferase (EC 2.7.7.8), encoded by SpyM51633.
- diphosphate(3-) + DNA ⇌ dCTP(3-) + DNA in the intracellular. Deoxycytidine triphosphate:DNA deoxynucleotidyltransferase (DNA-directed) (EC 2.7.7.7), encoded by SpyM50002 or SpyM50152 or SpyM50268 or SpyM50713 or SpyM50748 or SpyM50811 or SpyM51527 or SpyM51644.
- 2 H(+) + dCDP + UMP(2-) ⇌ uridine + dCTP(3-) in the intracellular. dCTP:uridine 5'-phosphotransferase (EC 2.7.1.48), encoded by SpyM50744.
- thioredoxin + CTP(3-) ⇌ thioredoxin disulfide + H2O + dCTP(3-) in the intracellular. 2'-Deoxyuridine 5'-triphosphate:oxydized-thioredoxin 2'-oxidoreductase (EC 1.17.4.2), encoded by SpyM50873 or SpyM51752.
- thioredoxin + UDP ⇌ thioredoxin disulfide + H2O + dUDP in the intracellular. 2'-Deoxyuridine 5'-diphosphate:oxidized-thioredoxin 2'-oxidoreductase (EC 1.17.4.1), encoded by SpyM50735 or SpyM50737 or SpyM51512 or SpyM51514.
- 2 H(+) + dUDP + UMP(2-) ⇌ uridine + dUTP(3-) in the intracellular. dUTP:uridine 5'-phosphotransferase (EC 2.7.1.48), encoded by SpyM50744.
- thioredoxin disulfide + H2O + dUTP(3-) ⇌ UTP (3-) + thioredoxin in the intracellular. 2'-Deoxyuridine 5'-triphosphate:oxydized-thioredoxin 2'-oxidoreductase (EC 1.17.4.2), encoded by SpyM50873 or SpyM51752.
- H(+) + thioredoxin disulfide + NADPH ⇌ thioredoxin + NADP(+) in the intracellular. NADPH:oxidized-thioredoxin oxidoreductase (EC 1.6.4.5, 1.8.1.9), encoded by SpyM50431 or SpyM51151.
- thioredoxin + CDP ⇌ thioredoxin disulfide + H2O + dCDP in the intracellular. 2'-Deoxycytidine diphosphate:oxidized-thioredoxin 2'-oxidoreductase (EC 1.17.4.1), encoded by SpyM50735 or SpyM50737 or SpyM51512 or SpyM51514.
- dCDP + ADP ⇌ dCMP(2-) + ATP in the intracellular. ATP:dCMP phosphotransferase (EC 2.7.4.14, 2.7.4.25, 2.7.4.-), encoded by SpyM51189.
- H2O + dCMP(2-) ⇌ 2'-deoxycytidine + phosphate in the intracellular. 2'-Deoxycytidine 5'-monophosphate phosphohydrolase (EC 3.1.3.-, 3.1.3.5), encoded by SpyM51130.
- H2O + dCDP ⇌ H(+) + dCMP(2-) + phosphate in the intracellular. dCDP nucleotidohydrolase (EC 3.6.1.12, 3.6.1.15, 3.6.1.19, 3.6.1.6, 3.6.1.9), encoded by SpyM51189.
- 2 H(+) + CTP(3-) + ADP + L-glutamate + phosphate ⇌ UTP (3-) + H2O + ATP + L-glutamine zwitterion in the intracellular. UTP:L-glutamine amido-ligase (ADP-forming) (EC 6.3.4.2), encoded by SpyM50244.
- H2O + 2 ATP + L-glutamine zwitterion + bicarbonate ⇌ 2 H(+) + carbamoyl phosphate(2-) + 2 ADP + L-glutamate + phosphate in the intracellular. hydrogen-carbonate:L-glutamine amido-ligase (ADP-forming, carbamate-phosphorylating) (EC 6.3.5.5), encoded by SpyM51164 or SpyM51165.
- H(+) + N-carbamoyl-L-aspartate(2-) + phosphate ⇌ carbamoyl phosphate(2-) + L-aspartate(1-) in the intracellular. carbamoyl-phosphate:L-aspartate carbamoyltransferase (EC 2.1.3.2), encoded by SpyM51166.
- H(+) + diphosphate(3-) + UMP(2-) ⇌ UTP (3-) + H2O in the intracellular. Uridine triphosphate pyrophosphohydrolase (EC 3.1.3.31, 3.1.4.1, 3.6.1.19, 3.6.1.23, 3.6.1.8, 3.6.1.9), encoded by SpyM51554.
- H(+) + dADP + UMP(2-) ⇌ dATP + uridine in the intracellular. dATP:uridine 5'-phosphotransferase (EC 2.7.1.48), encoded by SpyM50744.
- 2 H(+) + dGDP + UMP(2-) ⇌ uridine + dGTP(3-) in the intracellular. dGTP:uridine 5'-phosphotransferase (EC 2.7.1.48), encoded by SpyM50744.
- 2 H(+) + dTDP + UMP(2-) ⇌ uridine + dTTP(3-) in the intracellular. dTTP:uridine 5'-phosphotransferase (EC 2.7.1.48), encoded by SpyM50744.
- diphosphate(3-) + DNA ⇌ dTTP(3-) + DNA in the intracellular. deoxythymidine triphosphate:DNA deoxynucleotidyltransferase (DNA-directed) (EC 2.7.7.7), encoded by SpyM50002 or SpyM50152 or SpyM50268 or SpyM50713 or SpyM50748 or SpyM50811 or SpyM51527 or SpyM51644.
- H2O + UMP(2-) ⇌ uridine + phosphate in the intracellular. Uridine 5'-monophosphate phosphohydrolase (EC 3.1.3.1, 3.1.3.2, 3.1.3.25, 3.1.3.31, 3.1.3.5, 3.1.4.16), encoded by SpyM51130.
- orotate + succinate(2-) ⇌ (S)-dihydroorotate + fumarate(2-) in the intracellular. (S)-dihydroorotate:fumarate oxidoreductase (EC 1.3.98.1), encoded by SpyM50695.
- H2O + (S)-dihydroorotate ⇌ H(+) + N-carbamoyl-L-aspartate(2-) in the intracellular. (S)-dihydroorotate amidohydrolase (EC 3.5.2.3), encoded by SpyM51099.
- orotate + a quinol ⇌ a quinone + (S)-dihydroorotate in the intracellular. (S)-dihydroorotate:quinone oxidoreductase (EC 1.3.5.2), encoded by SpyM50695.
- H(+) + NADH(2-) + orotate ⇌ (S)-dihydroorotate + NAD(+) in the intracellular. (S)-dihydroorotate:NAD+ oxidoreductase (EC 1.3.1.14, 1.3.3.2, 1.3.99.11), encoded by SpyM50695.
- CDP + ADP ⇌ ATP + CMP in the intracellular. ATP:CMP phosphotransferase (EC 2.7.4.14, 2.7.4.25, 2.7.4.3), encoded by SpyM51189.